Phenylalanine, tyrosine and tryptophan biosynthesis in Fusarium graminearum
Subsystem of Fusarium_graminearum_carvefungi_52biomass_shared_interface (JorgeAEP/JorgeEspejel_MasterThesis), a genome-scale metabolic model of Fusarium graminearum. It holds 16 reactions and 11 genes.
The model file names no subsystems; reactions are grouped by the subsystem or pathway that their identifiers have in BiGG, VMH, KEGG or MetaCyc, so a group may be only a fragment of its pathway.

reaction | equation | compartment | EC | gene rule | PMID
L-quinate:NAD+ 3-oxidoreductase (1.1.1.24|1.1.1.282) | NAD(1-) + (-)-quinate <-> 3-dehydroquinate + H+ + NADH(2-) | cytosol | 1.1.1.24, 1.1.1.282 | FGSG_12356 or XP_011324280.1 or FGSG_12357 | -
3-Dehydroquinate hydro-lyase (4.2.1.10) | 3-dehydroquinate -> 3-dehydroshikimate + H2O | cytosol | 4.2.1.10 | XP_011321330.1 | -
Shikimate:NADP+ 3-oxidoreductase (1.1.1.25|1.1.1.282) | 3-dehydroshikimate + 2 H+ + NADPH(4-) -> NADP(3-) + shikimate | cytosol | 1.1.1.25, 1.1.1.282 | XP_011321330.1 | -
Prephenate:NADP+ oxidoreductase(decarboxylating) (1.3.1.13) | NADP(3-) + (1s,4s)-prephenate(2-) -> 3-(4-hydroxyphenyl)pyruvate + CO2 + NADPH(4-) | cytosol | 1.3.1.13 | XP_011321492.1 | -
ATP:shikimate 3-phosphotransferase (2.7.1.71) | ATP(4-) + shikimate -> ADP(3-) + 2 H+ + shikimate 5-phosphate(3-) | cytosol | 2.7.1.71 | XP_011321330.1 | -
Phosphoenolpyruvate:3-phosphoshikimate 5-O-(1-carboxyvinyl)-transferase (2.5.1.19) | phosphonatoenolpyruvate + shikimate 5-phosphate(3-) -> 5-O-(1-carboxylatovinyl)-3-phosphonatoshikimate + phosphate | cytosol | 2.5.1.19 | XP_011321330.1 | -
5-O-(1-Carboxyvinyl)-3-phosphoshikimate phosphate-lyase (chorismate-forming) (4.2.3.5) | 5-O-(1-carboxylatovinyl)-3-phosphonatoshikimate -> chorismate(2-) + phosphate | cytosol | 4.2.3.5 | XP_011317468.1 | -
Chorismate pyruvate-lyase (amino-accepting) (4.1.3.27) | chorismate(2-) + L-glutamine zwitterion -> anthranilate + L-glutamate + H+ + pyruvate | cytosol | 4.1.3.27 | XP_011324089.1 | -
N-(5-Phospho-D-ribosyl)anthranilate:pyrophosphate phosphoribosyl-transferase (2.4.2.18) | anthranilate + 5-O-phosphonato-alpha-D-ribofuranosyl diphosphate(5-) -> diphosphate(3-) + N-(5-phosphonato-beta-D-ribosyl)anthranilate | cytosol | 2.4.2.18 | FGSG_00598 | -
N-(5-Phospho-D-ribosyl)anthranilate ketol-isomerase (5.3.1.24) | N-(5-phosphonato-beta-D-ribosyl)anthranilate -> 1-(2-carboxylatophenylamino)-1-deoxy-D-ribulose 5-phosphate(3-) | cytosol | 5.3.1.24 | XP_011324089.1 | -
1-(2-Carboxyphenylamino)-1-deoxy-D-ribulose-5-phosphate carboxy-lyase(cyclizing) (4.1.1.48) | 1-(2-carboxylatophenylamino)-1-deoxy-D-ribulose 5-phosphate(3-) + H+ -> (1S,2R)-1-C-(indol-3-yl)glycerol 3-phosphate(2-) + CO2 + H2O | cytosol | 4.1.1.48 | XP_011324089.1 | -
chorismate pyruvate-lyase (amino-accepting anthranilate-forming) (4.1.3.27) | chorismate(2-) + ammonium -> anthranilate + H2O + H+ + pyruvate | cytosol | 4.1.3.27 | XP_011324089.1 | -
Chorismate pyruvatemutase (5.4.99.5) | chorismate(2-) -> (1s,4s)-prephenate(2-) | cytosol | 5.4.99.5 | XP_011328108.1 | -
prephenate hydro-lyase (decarboxylating phenylpyruvate-forming) (4.2.1.51|4.2.1.91) | H+ + (1s,4s)-prephenate(2-) -> CO2 + H2O + keto-phenylpyruvate | cytosol | 4.2.1.51, 4.2.1.91 | FGSG_05482 | -
Phosphoenolpyruvate:D-erythrose-4-phosphate C-(1-carboxyvinyl)transferase (phosphate hydrolysing. 2-carboxy-2-oxoethyl-forming) (2.5.1.54) | D-erythrose 4-phosphate(2-) + H2O + phosphonatoenolpyruvate -> 2-dehydro-3-deoxy-D-arabino-heptonate 7-phosphate + phosphate | cytosol | 2.5.1.54 | XP_011317295.1 | -
2-Dehydro-3-deoxy-D-arabino-heptonate 7-phosphate phosphate-lyase (cyclyzing) (4.2.3.4) | 2-dehydro-3-deoxy-D-arabino-heptonate 7-phosphate -> 3-dehydroquinate + phosphate | cytosol | 4.2.3.4 | XP_011321330.1 | -

Genes: FGSG_12356, XP_011324280.1, FGSG_12357, XP_011321330.1, XP_011321492.1, FGSG_00598, XP_011317295.1, XP_011324089.1, FGSG_05482, XP_011317468.1, XP_011328108.1